One subsystem of AGORA2 Escherichia coli p0305293 12, a genome-scale metabolic model of Escherichia coli p0305293 12, version 2.01: 6 reactions and 3 genes.

1. carbamate hydro-lyase, EC 4.2.1.104
   Cyanate + H2O → Carbamate  (cytosol)
   Genes: ECP030529312_RS03440
   MetaNetX MNXR17227

2. carbamate hydro-lyase, EC 4.2.1.104
   Carbamate + 2 H+ ⇌ CO2 + Ammonium  (cytosol)
   Genes: ECP030529312_RS03440
   MetaNetX MNXR81877

3. Cyanate C-N-lyase
   Cyanate + H+ + Bicarbonate ⇌ Carbamate + CO2  (cytosol)
   Genes: ECP030529312_RS03440

4. nitric oxide dioxygenase, EC 1.14.12.17
   NADH + 2 Nitric oxide + 2 O2 → H+ + NAD+ + 2 Nitrate  (cytosol)
   Genes: 1116100.3.3118_88.peg
   MetaNetX MNXR3849

5. nitric oxide dioxygenase, EC 1.14.12.17
   NADPH + 2 Nitric oxide + 2 O2 → H+ + NADP+ + 2 Nitrate  (cytosol)
   Genes: 1116100.3.3118_88.peg
   MetaNetX MNXR3850

6. Ureidoglycolate hydrolase, EC 3.5.3.19
   H2O + 2 H+ + (-)-Ureidoglycolate → CO2 + glyoxylate + 2 Ammonium  (cytosol)
   Genes: ECP030529312_RS04260
   MetaNetX MNXR84388

Subsystem: Nitrogen metabolism